A KEGG organism pathway
Organism: Anopheles moucheti (Eukaryotes > Animals > Insects > Diptera)
Derived from the reference map by orthology, which does not show that the pathway is active here.
Only part of this genome's gene assignments is listed here. (part 1 of 9)

## Reaction sequence 1
(1) Acetyl-[acyl-carrier protein] + Malonyl-[acyl-carrier protein] <=> Acetoacetyl-[acp]. Acetyl-[acyl-carrier protein] + Malonyl-[acyl-carrier protein] <=> Acetoacetyl-[acp] + CO2 + Acyl-carrier protein (R04355, EC 2.3.1.179, 2.3.1.85). Catalysed by fatty acid synthase, animal type: 128303286, 128303352, FASN1 (128304830); 3-oxoacyl-[acyl-carrier-protein] synthase II: 128298974.
(2) Acetoacetyl-[acp] <=> (3R)-3-Hydroxybutanoyl-[acyl-carrier protein]. (3R)-3-Hydroxybutanoyl-[acyl-carrier protein] + NADP+ <=> Acetoacetyl-[acp] + NADPH + H+ (R04533, EC 2.3.1.85). Catalysed by fatty acid synthase, animal type: 128303286, 128303352, FASN1.
(3) (3R)-3-Hydroxybutanoyl-[acyl-carrier protein] <=> But-2-enoyl-[acyl-carrier protein]. (3R)-3-Hydroxybutanoyl-[acyl-carrier protein] <=> But-2-enoyl-[acyl-carrier protein] + H2O (R04428, EC 2.3.1.85). Catalysed by fatty acid synthase, animal type: 128303286, 128303352, FASN1.
(4) But-2-enoyl-[acyl-carrier protein] <=> Butyryl-[acp]. Butyryl-[acp] + NADP+ <=> But-2-enoyl-[acyl-carrier protein] + NADPH + H+ (R04430, EC 2.3.1.85, 1.3.1.-). Catalysed by fatty acid synthase, animal type: 128303286, 128303352, FASN1; mitochondrial enoyl-[acyl-carrier protein] reductase / trans-2-enoyl-CoA reductase: 128297557.
(5) Butyryl-[acp] + Malonyl-[acyl-carrier protein] <=> 3-Oxohexanoyl-[acp]. Butyryl-[acp] + Malonyl-[acyl-carrier protein] <=> 3-Oxohexanoyl-[acp] + CO2 + Acyl-carrier protein (R04952, EC 2.3.1.179, 2.3.1.85). Catalysed by fatty acid synthase, animal type: 128303286, 128303352, FASN1; 3-oxoacyl-[acyl-carrier-protein] synthase II: 128298974.
(6) 3-Oxohexanoyl-[acp] <=> (3R)-3-Hydroxyhexanoyl-[acyl-carrier protein]. (3R)-3-Hydroxyhexanoyl-[acyl-carrier protein] + NADP+ <=> 3-Oxohexanoyl-[acp] + NADPH + H+ (R04953, EC 2.3.1.85). Catalysed by fatty acid synthase, animal type: 128303286, 128303352, FASN1.
(7) (3R)-3-Hydroxyhexanoyl-[acyl-carrier protein] <=> trans-Hex-2-enoyl-[acp]. (3R)-3-Hydroxyhexanoyl-[acyl-carrier protein] <=> trans-Hex-2-enoyl-[acp] + H2O (R04954, EC 2.3.1.85). Catalysed by fatty acid synthase, animal type: 128303286, 128303352, FASN1.
(8) trans-Hex-2-enoyl-[acp] <=> Hexanoyl-[acp]. Hexanoyl-[acp] + NADP+ <=> trans-Hex-2-enoyl-[acp] + NADPH + H+ (R04956, EC 2.3.1.85, 1.3.1.-). Catalysed by fatty acid synthase, animal type: 128303286, 128303352, FASN1; mitochondrial enoyl-[acyl-carrier protein] reductase / trans-2-enoyl-CoA reductase: 128297557.
(9) Hexanoyl-[acp] + Malonyl-[acyl-carrier protein] <=> 3-Oxooctanoyl-[acp]. Hexanoyl-[acp] + Malonyl-[acyl-carrier protein] <=> 3-Oxooctanoyl-[acp] + CO2 + Acyl-carrier protein (R04957, EC 2.3.1.179, 2.3.1.85). Catalysed by fatty acid synthase, animal type: 128303286, 128303352, FASN1; 3-oxoacyl-[acyl-carrier-protein] synthase II: 128298974.
(10) 3-Oxooctanoyl-[acp] <=> (3R)-3-Hydroxyoctanoyl-[acyl-carrier protein]. (3R)-3-Hydroxyoctanoyl-[acyl-carrier protein] + NADP+ <=> 3-Oxooctanoyl-[acp] + NADPH + H+ (R04536, EC 2.3.1.85). Catalysed by fatty acid synthase, animal type: 128303286, 128303352, FASN1.
(11) (3R)-3-Hydroxyoctanoyl-[acyl-carrier protein] <=> trans-Oct-2-enoyl-[acp]. (3R)-3-Hydroxyoctanoyl-[acyl-carrier protein] <=> trans-Oct-2-enoyl-[acp] + H2O (R04537, EC 2.3.1.85). Catalysed by fatty acid synthase, animal type: 128303286, 128303352, FASN1.
(12) trans-Oct-2-enoyl-[acp] <=> Octanoyl-[acp]. Octanoyl-[acp] + NADP+ <=> trans-Oct-2-enoyl-[acp] + NADPH + H+ (R04959, EC 2.3.1.85, 1.3.1.-). Catalysed by fatty acid synthase, animal type: 128303286, 128303352, FASN1; mitochondrial enoyl-[acyl-carrier protein] reductase / trans-2-enoyl-CoA reductase: 128297557.
(13) Octanoyl-[acp] + Malonyl-[acyl-carrier protein] <=> 3-Oxodecanoyl-[acp]. Octanoyl-[acp] + Malonyl-[acyl-carrier protein] <=> 3-Oxodecanoyl-[acp] + CO2 + Acyl-carrier protein (R04960, EC 2.3.1.179, 2.3.1.85). Catalysed by fatty acid synthase, animal type: 128303286, 128303352, FASN1; 3-oxoacyl-[acyl-carrier-protein] synthase II: 128298974.
(14) 3-Oxodecanoyl-[acp] <=> (3R)-3-Hydroxydecanoyl-[acyl-carrier protein]. (3R)-3-Hydroxydecanoyl-[acyl-carrier protein] + NADP+ <=> 3-Oxodecanoyl-[acp] + NADPH (R04534, EC 2.3.1.85). Catalysed by fatty acid synthase, animal type: 128303286, 128303352, FASN1.
(15) (3R)-3-Hydroxydecanoyl-[acyl-carrier protein] <=> trans-Dec-2-enoyl-[acp]. (3R)-3-Hydroxydecanoyl-[acyl-carrier protein] <=> trans-Dec-2-enoyl-[acp] + H2O (R04535, EC 2.3.1.85). Catalysed by fatty acid synthase, animal type: 128303286, 128303352, FASN1.
(16) trans-Dec-2-enoyl-[acp] <=> Decanoyl-[acp]. Decanoyl-[acp] + NADP+ <=> trans-Dec-2-enoyl-[acp] + NADPH + H+ (R04962, EC 2.3.1.85, 1.3.1.-). Catalysed by fatty acid synthase, animal type: 128303286, 128303352, FASN1; mitochondrial enoyl-[acyl-carrier protein] reductase / trans-2-enoyl-CoA reductase: 128297557.
(17) Decanoyl-[acp] + Malonyl-[acyl-carrier protein] <=> 3-Oxododecanoyl-[acp]. Decanoyl-[acp] + Malonyl-[acyl-carrier protein] <=> 3-Oxododecanoyl-[acp] + CO2 + Acyl-carrier protein (R04963, EC 2.3.1.179, 2.3.1.85). Catalysed by fatty acid synthase, animal type: 128303286, 128303352, FASN1; 3-oxoacyl-[acyl-carrier-protein] synthase II: 128298974.
(18) 3-Oxododecanoyl-[acp] <=> (3R)-3-Hydroxydodecanoyl-[acyl-carrier protein]. (3R)-3-Hydroxydodecanoyl-[acyl-carrier protein] + NADP+ <=> 3-Oxododecanoyl-[acp] + NADPH + H+ (R04964, EC 2.3.1.85). Catalysed by fatty acid synthase, animal type: 128303286, 128303352, FASN1.
(19) (3R)-3-Hydroxydodecanoyl-[acyl-carrier protein] <=> trans-Dodec-2-enoyl-[acp]. (3R)-3-Hydroxydodecanoyl-[acyl-carrier protein] <=> trans-Dodec-2-enoyl-[acp] + H2O (R04965, EC 2.3.1.85). Catalysed by fatty acid synthase, animal type: 128303286, 128303352, FASN1.
(20) trans-Dodec-2-enoyl-[acp] <=> Dodecanoyl-[acyl-carrier protein]. Dodecanoyl-[acyl-carrier protein] + NADP+ <=> trans-Dodec-2-enoyl-[acp] + NADPH + H+ (R04725, EC 2.3.1.85, 1.3.1.-). Catalysed by fatty acid synthase, animal type: 128303286, 128303352, FASN1; mitochondrial enoyl-[acyl-carrier protein] reductase / trans-2-enoyl-CoA reductase: 128297557.
(21) Dodecanoyl-[acyl-carrier protein] + Malonyl-[acyl-carrier protein] <=> 3-Oxotetradecanoyl-[acp]. Dodecanoyl-[acyl-carrier protein] + Malonyl-[acyl-carrier protein] <=> 3-Oxotetradecanoyl-[acp] + CO2 + Acyl-carrier protein (R04726, EC 2.3.1.179, 2.3.1.85). Catalysed by fatty acid synthase, animal type: 128303286, 128303352, FASN1; 3-oxoacyl-[acyl-carrier-protein] synthase II: 128298974.
(22) 3-Oxotetradecanoyl-[acp] <=> (3R)-3-Hydroxytetradecanoyl-[acyl-carrier protein]. (3R)-3-Hydroxytetradecanoyl-[acyl-carrier protein] + NADP+ <=> 3-Oxotetradecanoyl-[acp] + NADPH + H+ (R04566, EC 2.3.1.85). Catalysed by fatty acid synthase, animal type: 128303286, 128303352, FASN1.
(23) (3R)-3-Hydroxytetradecanoyl-[acyl-carrier protein] <=> trans-Tetradec-2-enoyl-[acp]. (3R)-3-Hydroxytetradecanoyl-[acyl-carrier protein] <=> trans-Tetradec-2-enoyl-[acp] + H2O (R04568, EC 2.3.1.85). Catalysed by fatty acid synthase, animal type: 128303286, 128303352, FASN1.
(24) trans-Tetradec-2-enoyl-[acp] <=> Tetradecanoyl-[acp]. Tetradecanoyl-[acp] + NADP+ <=> trans-Tetradec-2-enoyl-[acp] + NADPH + H+ (R04967, EC 2.3.1.85, 1.3.1.-). Catalysed by fatty acid synthase, animal type: 128303286, 128303352, FASN1; mitochondrial enoyl-[acyl-carrier protein] reductase / trans-2-enoyl-CoA reductase: 128297557.
(25) Tetradecanoyl-[acp] + Malonyl-[acyl-carrier protein] <=> 3-Oxohexadecanoyl-[acp]. Tetradecanoyl-[acp] + Malonyl-[acyl-carrier protein] <=> 3-Oxohexadecanoyl-[acp] + CO2 + Acyl-carrier protein (R04968, EC 2.3.1.179, 2.3.1.85). Catalysed by fatty acid synthase, animal type: 128303286, 128303352, FASN1; 3-oxoacyl-[acyl-carrier-protein] synthase II: 128298974.
(26) 3-Oxohexadecanoyl-[acp] <=> (3R)-3-Hydroxypalmitoyl-[acyl-carrier protein]. (3R)-3-Hydroxypalmitoyl-[acyl-carrier protein] + NADP+ <=> 3-Oxohexadecanoyl-[acp] + NADPH + H+ (R04543, EC 2.3.1.85). Catalysed by fatty acid synthase, animal type: 128303286, 128303352, FASN1.
(27) (3R)-3-Hydroxypalmitoyl-[acyl-carrier protein] <=> trans-Hexadec-2-enoyl-[acp]. (3R)-3-Hydroxypalmitoyl-[acyl-carrier protein] <=> trans-Hexadec-2-enoyl-[acp] + H2O (R04544, EC 2.3.1.85). Catalysed by fatty acid synthase, animal type: 128303286, 128303352, FASN1.
(28) trans-Hexadec-2-enoyl-[acp] <=> Hexadecanoyl-[acp]. Hexadecanoyl-[acp] + NADP+ <=> trans-Hexadec-2-enoyl-[acp] + NADPH + H+ (R04970, EC 2.3.1.85, 1.3.1.-). Catalysed by fatty acid synthase, animal type: 128303286, 128303352, FASN1; mitochondrial enoyl-[acyl-carrier protein] reductase / trans-2-enoyl-CoA reductase: 128297557.

## Reaction sequence 2
(1) Palmitoyl-CoA <=> trans-Hexadec-2-enoyl-CoA. Palmitoyl-CoA + FAD <=> trans-Hexadec-2-enoyl-CoA + FADH2 (R01279, EC 1.3.3.6, 1.3.8.7, 1.3.8.9). Catalysed by acyl-CoA oxidase: 128299315, 128301187, Acox3 (128301504), 128306490; acyl-CoA dehydrogenase: Mcad (128302010); very long chain acyl-CoA dehydrogenase: 128302062, 128302063, 128304425, Acadvl (128305932).
(2) trans-Hexadec-2-enoyl-CoA <=> (S)-3-Hydroxyhexadecanoyl-CoA. (S)-3-Hydroxyhexadecanoyl-CoA <=> trans-Hexadec-2-enoyl-CoA + H2O (R04738, EC 4.2.1.17). Catalysed by enoyl-CoA hydratase: Echs1 (128310422); enoyl-CoA hydratase / long-chain 3-hydroxyacyl-CoA dehydrogenase: Mtpalpha (128300952).
(3) (S)-3-Hydroxyhexadecanoyl-CoA <=> 3-Oxopalmitoyl-CoA. (S)-3-Hydroxyhexadecanoyl-CoA + NAD+ <=> 3-Oxopalmitoyl-CoA + NADH + H+ (R04737, EC 1.1.1.211, 1.1.1.35). Catalysed by 3-hydroxyacyl-CoA dehydrogenase: 128310533, 128310534; enoyl-CoA hydratase / long-chain 3-hydroxyacyl-CoA dehydrogenase: Mtpalpha.
(4) 3-Oxopalmitoyl-CoA <=> Tetradecanoyl-CoA + Acetyl-CoA. Tetradecanoyl-CoA + Acetyl-CoA <=> CoA + 3-Oxopalmitoyl-CoA (R03991, EC 2.3.1.16). Catalysed by acetyl-CoA acyltransferase 2: yip2 (128305456); acetyl-CoA acyltransferase: Mtpbeta (128309625).
(5) Tetradecanoyl-CoA <=> trans-Tetradec-2-enoyl-CoA. Tetradecanoyl-CoA + FAD <=> trans-Tetradec-2-enoyl-CoA + FADH2 (R03990, EC 1.3.3.6, 1.3.8.7, 1.3.8.9). Catalysed by acyl-CoA oxidase: 128299315, 128301187, Acox3, 128306490; acyl-CoA dehydrogenase: Mcad; very long chain acyl-CoA dehydrogenase: 128302062, 128302063, 128304425, Acadvl.
(6) trans-Tetradec-2-enoyl-CoA <=> (S)-3-Hydroxytetradecanoyl-CoA. (S)-3-Hydroxytetradecanoyl-CoA <=> trans-Tetradec-2-enoyl-CoA + H2O (R04740, EC 4.2.1.17). Catalysed by enoyl-CoA hydratase: Echs1; enoyl-CoA hydratase / long-chain 3-hydroxyacyl-CoA dehydrogenase: Mtpalpha.
(7) (S)-3-Hydroxytetradecanoyl-CoA <=> 3-Oxotetradecanoyl-CoA. (S)-3-Hydroxytetradecanoyl-CoA + NAD+ <=> 3-Oxotetradecanoyl-CoA + NADH (R04739, EC 1.1.1.211, 1.1.1.35). Catalysed by 3-hydroxyacyl-CoA dehydrogenase: 128310533, 128310534; enoyl-CoA hydratase / long-chain 3-hydroxyacyl-CoA dehydrogenase: Mtpalpha.
(8) 3-Oxotetradecanoyl-CoA <=> Lauroyl-CoA + Acetyl-CoA. Lauroyl-CoA + Acetyl-CoA <=> CoA + 3-Oxotetradecanoyl-CoA (R03858, EC 2.3.1.16). Catalysed by acetyl-CoA acyltransferase 2: yip2; acetyl-CoA acyltransferase: Mtpbeta.
(9) Lauroyl-CoA <=> 2-trans-Dodecenoyl-CoA. Lauroyl-CoA + FAD <=> 2-trans-Dodecenoyl-CoA + FADH2 (R03857, EC 1.3.3.6, 1.3.8.7). Catalysed by acyl-CoA oxidase: 128299315, 128301187, Acox3, 128306490; acyl-CoA dehydrogenase: Mcad.
(10) 2-trans-Dodecenoyl-CoA <=> (S)-3-Hydroxydodecanoyl-CoA. (S)-3-Hydroxydodecanoyl-CoA <=> 2-trans-Dodecenoyl-CoA + H2O (R04170, EC 4.2.1.17). Catalysed by enoyl-CoA hydratase: Echs1; enoyl-CoA hydratase / long-chain 3-hydroxyacyl-CoA dehydrogenase: Mtpalpha.
(11) (S)-3-Hydroxydodecanoyl-CoA <=> 3-Oxododecanoyl-CoA. (S)-3-Hydroxydodecanoyl-CoA + NAD+ <=> 3-Oxododecanoyl-CoA + NADH + H+ (R04741, EC 1.1.1.211, 1.1.1.35). Catalysed by 3-hydroxyacyl-CoA dehydrogenase: 128310533, 128310534; enoyl-CoA hydratase / long-chain 3-hydroxyacyl-CoA dehydrogenase: Mtpalpha.
(12) 3-Oxododecanoyl-CoA <=> Decanoyl-CoA + Acetyl-CoA. Decanoyl-CoA + Acetyl-CoA <=> CoA + 3-Oxododecanoyl-CoA (R04742, EC 2.3.1.16). Catalysed by acetyl-CoA acyltransferase 2: yip2; acetyl-CoA acyltransferase: Mtpbeta.
(13) Decanoyl-CoA <=> trans-Dec-2-enoyl-CoA. Decanoyl-CoA + FAD <=> trans-Dec-2-enoyl-CoA + FADH2 (R04754, EC 1.3.3.6, 1.3.8.7). Catalysed by acyl-CoA oxidase: 128299315, 128301187, Acox3, 128306490; acyl-CoA dehydrogenase: Mcad.
(14) trans-Dec-2-enoyl-CoA <=> (S)-Hydroxydecanoyl-CoA. (S)-Hydroxydecanoyl-CoA <=> trans-Dec-2-enoyl-CoA + H2O (R04744, EC 4.2.1.17). Catalysed by enoyl-CoA hydratase: Echs1; enoyl-CoA hydratase / long-chain 3-hydroxyacyl-CoA dehydrogenase: Mtpalpha.
(15) (S)-Hydroxydecanoyl-CoA <=> 3-Oxodecanoyl-CoA. (S)-Hydroxydecanoyl-CoA + NAD+ <=> 3-Oxodecanoyl-CoA + NADH + H+ (R04743, EC 1.1.1.211, 1.1.1.35). Catalysed by 3-hydroxyacyl-CoA dehydrogenase: 128310533, 128310534; enoyl-CoA hydratase / long-chain 3-hydroxyacyl-CoA dehydrogenase: Mtpalpha.
(16) 3-Oxodecanoyl-CoA <=> Octanoyl-CoA + Acetyl-CoA. Octanoyl-CoA + Acetyl-CoA <=> CoA + 3-Oxodecanoyl-CoA (R03778, EC 2.3.1.16). Catalysed by acetyl-CoA acyltransferase 2: yip2; acetyl-CoA acyltransferase: Mtpbeta.
(17) Octanoyl-CoA <=> trans-Oct-2-enoyl-CoA. Octanoyl-CoA + FAD <=> trans-Oct-2-enoyl-CoA + FADH2 (R03777, EC 1.3.3.6, 1.3.8.7). Catalysed by acyl-CoA oxidase: 128299315, 128301187, Acox3, 128306490; acyl-CoA dehydrogenase: Mcad.
(18) trans-Oct-2-enoyl-CoA <=> (S)-3-Hydroxyoctanoyl-CoA. (S)-3-Hydroxyoctanoyl-CoA <=> trans-Oct-2-enoyl-CoA + H2O (R04746, EC 4.2.1.17). Catalysed by enoyl-CoA hydratase: Echs1; enoyl-CoA hydratase / long-chain 3-hydroxyacyl-CoA dehydrogenase: Mtpalpha.
(19) (S)-3-Hydroxyoctanoyl-CoA <=> 3-Oxooctanoyl-CoA. (S)-3-Hydroxyoctanoyl-CoA + NAD+ <=> 3-Oxooctanoyl-CoA + NADH + H+ (R04745, EC 1.1.1.211, 1.1.1.35). Catalysed by 3-hydroxyacyl-CoA dehydrogenase: 128310533, 128310534; enoyl-CoA hydratase / long-chain 3-hydroxyacyl-CoA dehydrogenase: Mtpalpha.
(20) 3-Oxooctanoyl-CoA <=> Hexanoyl-CoA + Acetyl-CoA. Hexanoyl-CoA + Acetyl-CoA <=> CoA + 3-Oxooctanoyl-CoA (R04747, EC 2.3.1.16). Catalysed by acetyl-CoA acyltransferase 2: yip2; acetyl-CoA acyltransferase: Mtpbeta.
(21) Hexanoyl-CoA <=> trans-Hex-2-enoyl-CoA. Hexanoyl-CoA + FAD <=> trans-Hex-2-enoyl-CoA + FADH2 (R04751, EC 1.3.3.6, 1.3.8.1, 1.3.8.5, 1.3.8.7). Catalysed by acyl-CoA oxidase: 128299315, 128301187, Acox3, 128306490; butyryl-CoA dehydrogenase: Arc42 (128297313), 128305450; acyl-CoA dehydrogenase: Mcad; short-chain 2-methylacyl-CoA dehydrogenase: 128303836.
(22) trans-Hex-2-enoyl-CoA <=> (S)-Hydroxyhexanoyl-CoA. (S)-Hydroxyhexanoyl-CoA <=> trans-Hex-2-enoyl-CoA + H2O (R04749, EC 4.2.1.17). Catalysed by enoyl-CoA hydratase: Echs1; enoyl-CoA hydratase / long-chain 3-hydroxyacyl-CoA dehydrogenase: Mtpalpha.
(23) (S)-Hydroxyhexanoyl-CoA <=> 3-Oxohexanoyl-CoA. (S)-Hydroxyhexanoyl-CoA + NAD+ <=> 3-Oxohexanoyl-CoA + NADH + H+ (R04748, EC 1.1.1.211, 1.1.1.35). Catalysed by 3-hydroxyacyl-CoA dehydrogenase: 128310533, 128310534; enoyl-CoA hydratase / long-chain 3-hydroxyacyl-CoA dehydrogenase: Mtpalpha.
(24) 3-Oxohexanoyl-CoA <=> Butanoyl-CoA + Acetyl-CoA. Acetyl-CoA + Butanoyl-CoA <=> CoA + 3-Oxohexanoyl-CoA (R01177, EC 2.3.1.16, 2.3.1.9). Catalysed by acetyl-CoA C-acetyltransferase: Acat2 (128309481), Acat1 (128309620); acetyl-CoA acyltransferase 2: yip2; acetyl-CoA acyltransferase: Mtpbeta.
(25) Butanoyl-CoA <=> Crotonoyl-CoA. Butanoyl-CoA + FAD <=> FADH2 + Crotonoyl-CoA (R01175, EC 1.3.3.6, 1.3.8.1, 1.3.8.7). Catalysed by acyl-CoA oxidase: 128299315, 128301187, Acox3, 128306490; butyryl-CoA dehydrogenase: Arc42, 128305450; acyl-CoA dehydrogenase: Mcad; short-chain 2-methylacyl-CoA dehydrogenase: 128303836.
(26) Crotonoyl-CoA <=> (S)-3-Hydroxybutanoyl-CoA. (S)-3-Hydroxybutanoyl-CoA <=> Crotonoyl-CoA + H2O (R03026, EC 4.2.1.17). Catalysed by enoyl-CoA hydratase: Echs1; enoyl-CoA hydratase / long-chain 3-hydroxyacyl-CoA dehydrogenase: Mtpalpha.
(27) (S)-3-Hydroxybutanoyl-CoA <=> Acetoacetyl-CoA. (S)-3-Hydroxybutanoyl-CoA + NAD+ <=> Acetoacetyl-CoA + NADH + H+ (R01975, EC 1.1.1.35). Catalysed by 3-hydroxyacyl-CoA dehydrogenase: 128310533, 128310534.
(28) Acetoacetyl-CoA <=> Acetyl-CoA. 2 Acetyl-CoA <=> CoA + Acetoacetyl-CoA (R00238, EC 2.3.1.16, 2.3.1.9). Catalysed by acetyl-CoA C-acetyltransferase: Acat2, Acat1; acetyl-CoA acyltransferase 2: yip2; acetyl-CoA acyltransferase: Mtpbeta.

## Reaction sequence 3
(1) Acyl-CoA + Acetyl-CoA => 3-Oxoacyl-CoA. Acyl-CoA + Acetyl-CoA <=> CoA + 3-Oxoacyl-CoA (R00391, EC 2.3.1.16). Catalysed by acetyl-CoA acyltransferase 2: yip2; acetyl-CoA acyltransferase: Mtpbeta.
(2) 3-Oxoacyl-CoA => (3S)-3-Hydroxyacyl-CoA. (3S)-3-Hydroxyacyl-CoA + NAD+ <=> 3-Oxoacyl-CoA + NADH + H+ (R01778, EC 1.1.1.211, 1.1.1.35). Catalysed by 3-hydroxyacyl-CoA dehydrogenase: 128310533, 128310534; enoyl-CoA hydratase / long-chain 3-hydroxyacyl-CoA dehydrogenase: Mtpalpha.
(3) (3S)-3-Hydroxyacyl-CoA => trans-2,3-Dehydroacyl-CoA. (3S)-3-Hydroxyacyl-CoA <=> trans-2,3-Dehydroacyl-CoA + H2O (R02685, EC 4.2.1.17). Catalysed by enoyl-CoA hydratase: Echs1; enoyl-CoA hydratase / long-chain 3-hydroxyacyl-CoA dehydrogenase: Mtpalpha.
(4) trans-2,3-Dehydroacyl-CoA => Acyl-CoA. Acyl-CoA + NADP+ <=> trans-2,3-Dehydroacyl-CoA + NADPH + H+ (R07162, EC 1.3.1.38). Catalysed by mitochondrial enoyl-[acyl-carrier protein] reductase / trans-2-enoyl-CoA reductase: 128297557.
(5) From the substrate of step 1: Butanoyl-CoA + Acetyl-CoA <=> 3-Oxohexanoyl-CoA. Reaction R01177 (Acat2, Acat1, yip2, Mtpbeta), as in step 24 of reaction sequence 2.
(6) 3-Oxohexanoyl-CoA <=> (S)-Hydroxyhexanoyl-CoA. Reaction R04748 (128310533, 128310534, Mtpalpha), as in step 23 of reaction sequence 2.
(7) (S)-Hydroxyhexanoyl-CoA <=> trans-Hex-2-enoyl-CoA. Reaction R04749 (Echs1, Mtpalpha), as in step 22 of reaction sequence 2.
(8) trans-Hex-2-enoyl-CoA <=> Hexanoyl-CoA. trans-Hex-2-enoyl-CoA + NADPH + H+ <=> Hexanoyl-CoA + NADP+ (R06985, EC 1.3.1.38). Catalysed by mitochondrial enoyl-[acyl-carrier protein] reductase / trans-2-enoyl-CoA reductase: 128297557.
(9) Hexanoyl-CoA + Acetyl-CoA <=> 3-Oxooctanoyl-CoA. Reaction R04747 (yip2, Mtpbeta), as in step 20 of reaction sequence 2.
(10) 3-Oxooctanoyl-CoA <=> (S)-3-Hydroxyoctanoyl-CoA. Reaction R04745 (128310533, 128310534, Mtpalpha), as in step 19 of reaction sequence 2.
(11) (S)-3-Hydroxyoctanoyl-CoA <=> trans-Oct-2-enoyl-CoA. Reaction R04746 (Echs1, Mtpalpha), as in step 18 of reaction sequence 2.
(12) trans-Oct-2-enoyl-CoA <=> Octanoyl-CoA. Octanoyl-CoA + NADP+ <=> trans-Oct-2-enoyl-CoA + NADPH + H+ (R03776, EC 1.3.1.38). Catalysed by mitochondrial enoyl-[acyl-carrier protein] reductase / trans-2-enoyl-CoA reductase: 128297557.
(13) Octanoyl-CoA + Acetyl-CoA <=> 3-Oxodecanoyl-CoA. Reaction R03778 (yip2, Mtpbeta), as in step 16 of reaction sequence 2.
(14) 3-Oxodecanoyl-CoA <=> (S)-Hydroxydecanoyl-CoA. Reaction R04743 (128310533, 128310534, Mtpalpha), as in step 15 of reaction sequence 2.
(15) (S)-Hydroxydecanoyl-CoA <=> trans-Dec-2-enoyl-CoA. Reaction R04744 (Echs1, Mtpalpha), as in step 14 of reaction sequence 2.
(16) trans-Dec-2-enoyl-CoA <=> Decanoyl-CoA. Decanoyl-CoA + NADP+ <=> trans-Dec-2-enoyl-CoA + NADPH + H+ (R04753, EC 1.3.1.38). Catalysed by mitochondrial enoyl-[acyl-carrier protein] reductase / trans-2-enoyl-CoA reductase: 128297557.
(17) Decanoyl-CoA + Acetyl-CoA <=> 3-Oxododecanoyl-CoA. Reaction R04742 (yip2, Mtpbeta), as in step 12 of reaction sequence 2.
(18) 3-Oxododecanoyl-CoA <=> (S)-3-Hydroxydodecanoyl-CoA. Reaction R04741 (128310533, 128310534, Mtpalpha), as in step 11 of reaction sequence 2.
(19) (S)-3-Hydroxydodecanoyl-CoA <=> 2-trans-Dodecenoyl-CoA. Reaction R04170 (Echs1, Mtpalpha), as in step 10 of reaction sequence 2.
(20) 2-trans-Dodecenoyl-CoA <=> Lauroyl-CoA. Lauroyl-CoA + NADP+ <=> 2-trans-Dodecenoyl-CoA + NADPH + H+ (R03856, EC 1.3.1.38). Catalysed by mitochondrial enoyl-[acyl-carrier protein] reductase / trans-2-enoyl-CoA reductase: 128297557.
(21) Lauroyl-CoA + Acetyl-CoA <=> 3-Oxotetradecanoyl-CoA. Reaction R03858 (yip2, Mtpbeta), as in step 8 of reaction sequence 2.
(22) 3-Oxotetradecanoyl-CoA <=> (S)-3-Hydroxytetradecanoyl-CoA. Reaction R04739 (128310533, 128310534, Mtpalpha), as in step 7 of reaction sequence 2.
(23) (S)-3-Hydroxytetradecanoyl-CoA <=> trans-Tetradec-2-enoyl-CoA. Reaction R04740 (Echs1, Mtpalpha), as in step 6 of reaction sequence 2.
(24) trans-Tetradec-2-enoyl-CoA <=> Tetradecanoyl-CoA. Tetradecanoyl-CoA + NADP+ <=> trans-Tetradec-2-enoyl-CoA + NADPH + H+ (R03989, EC 1.3.1.38). Catalysed by mitochondrial enoyl-[acyl-carrier protein] reductase / trans-2-enoyl-CoA reductase: 128297557.
(25) Tetradecanoyl-CoA + Acetyl-CoA <=> 3-Oxopalmitoyl-CoA. Reaction R03991 (yip2, Mtpbeta), as in step 4 of reaction sequence 2.
(26) 3-Oxopalmitoyl-CoA <=> (S)-3-Hydroxyhexadecanoyl-CoA. Reaction R04737 (128310533, 128310534, Mtpalpha), as in step 3 of reaction sequence 2.
(27) (S)-3-Hydroxyhexadecanoyl-CoA <=> trans-Hexadec-2-enoyl-CoA. Reaction R04738 (Echs1, Mtpalpha), as in step 2 of reaction sequence 2.
(28) trans-Hexadec-2-enoyl-CoA <=> Palmitoyl-CoA. Palmitoyl-CoA + NADP+ <=> trans-Hexadec-2-enoyl-CoA + NADPH + H+ (R01278, EC 1.3.1.38). Catalysed by mitochondrial enoyl-[acyl-carrier protein] reductase / trans-2-enoyl-CoA reductase: 128297557.

## Reaction sequence 4
(1) Dolichyl phosphate <=> N-Acetyl-D-glucosaminyldiphosphodolichol. UDP-N-acetyl-alpha-D-glucosamine + Dolichyl phosphate <=> UMP + N-Acetyl-D-glucosaminyldiphosphodolichol (R05969, EC 2.7.8.15). Catalysed by UDP-N-acetylglucosamine--dolichyl-phosphate N-acetylglucosaminephosphotransferase: Alg7 (128300981).
(2) N-Acetyl-D-glucosaminyldiphosphodolichol <=> N,N'-Chitobiosyldiphosphodolichol. UDP-N-acetyl-D-glucosamine + N-Acetyl-D-glucosaminyldiphosphodolichol <=> UDP + N,N'-Chitobiosyldiphosphodolichol (R05970, EC 2.4.1.141). Catalysed by beta-1,4-N-acetylglucosaminyltransferase: Alg13 (128299829); beta-1,4-N-acetylglucosaminyltransferase: Alg14 (128310216).
(3) N,N'-Chitobiosyldiphosphodolichol <=> (GlcNAc)2 (Man)1 (PP-Dol)1. GDP-D-mannose + N,N'-Chitobiosyldiphosphodolichol <=> GDP + G00003 (R05972, EC 2.4.1.142). Catalysed by beta-1,4-mannosyltransferase: Alg1 (128304581).
(4) (GlcNAc)2 (Man)1 (PP-Dol)1 <=> (GlcNAc)2 (Man)2 (PP-Dol)1. GDP-D-mannose + G00003 <=> GDP + G00004 (R05973, EC 2.4.1.132). Catalysed by alpha-1,3/alpha-1,6-mannosyltransferase: Alg2 (128296849).
(5) (GlcNAc)2 (Man)2 (PP-Dol)1 <=> (GlcNAc)2 (Man)3 (PP-Dol)1. GDP-D-mannose + G00004 <=> GDP + G00005 (R06238, EC 2.4.1.257). Catalysed by alpha-1,3/alpha-1,6-mannosyltransferase: Alg2.
(6) (GlcNAc)2 (Man)3 (PP-Dol)1 <=> (GlcNAc)2 (Man)4 (PP-Dol)1. G00005 + GDP-D-mannose <=> G10526 + GDP (R06127, EC 2.4.1.131). Catalysed by alpha-1,2-mannosyltransferase: Alg11 (128297623).
(7) (GlcNAc)2 (Man)4 (PP-Dol)1 <=> (GlcNAc)2 (Man)5 (PP-Dol)1. G10526 + GDP-D-mannose <=> G00006 + GDP (R06128, EC 2.4.1.131). Catalysed by alpha-1,2-mannosyltransferase: Alg11.
(8) (GlcNAc)2 (Man)5 (PP-Dol)1 <=> (GlcNAc)2 (Man)6 (PP-Dol)1. Dolichyl phosphate D-mannose + G00006 <=> Dolichyl phosphate + G10595 (R06258, EC 2.4.1.258). Catalysed by alpha-1,3-mannosyltransferase: Alg3 (128303371).
(9) (GlcNAc)2 (Man)6 (PP-Dol)1 <=> (GlcNAc)2 (Man)7 (PP-Dol)1. Dolichyl phosphate D-mannose + G10595 <=> Dolichyl phosphate + G10596 (R06259, EC 2.4.1.259). Catalysed by alpha-1,2-mannosyltransferase: Alg9 (128299844).
(10) (GlcNAc)2 (Man)7 (PP-Dol)1 <=> (GlcNAc)2 (Man)8 (PP-Dol)1. Dolichyl phosphate D-mannose + G10596 <=> Dolichyl phosphate + G10597 (R06260, EC 2.4.1.260). Catalysed by alpha-1,6-mannosyltransferase: Alg12 (128306684).
(11) (GlcNAc)2 (Man)8 (PP-Dol)1 <=> (GlcNAc)2 (Man)9 (PP-Dol)1. Dolichyl phosphate D-mannose + G10597 <=> Dolichyl phosphate + G00007 (R06261, EC 2.4.1.261). Catalysed by alpha-1,2-mannosyltransferase: Alg9.
(12) From the substrate of step 1: Dolichyl phosphate <=> Dolichyl beta-D-glucosyl phosphate. UDP-glucose + Dolichyl phosphate <=> UDP + Dolichyl beta-D-glucosyl phosphate (R01005, EC 2.4.1.117). Catalysed by dolichyl-phosphate beta-glucosyltransferase: wol (128303643).
(13) Dolichyl beta-D-glucosyl phosphate + (GlcNAc)2 (Man)9 (PP-Dol)1 <=> (Glc)1 (GlcNAc)2 (Man)9 (PP-Dol)1. Dolichyl D-glucosyl phosphate + G00007 <=> Dolichyl phosphate + G10598 (R06262, EC 2.4.1.267). Catalysed by alpha-1,3-glucosyltransferase: gny (128300183).
(14) (Glc)1 (GlcNAc)2 (Man)9 (PP-Dol)1 <=> (Glc)2 (GlcNAc)2 (Man)9 (PP-Dol)1. Dolichyl D-glucosyl phosphate + G10598 <=> Dolichyl phosphate + G10599 (R06263, EC 2.4.1.265). Catalysed by alpha-1,3-glucosyltransferase: xit (128297116).
(15) (Glc)2 (GlcNAc)2 (Man)9 (PP-Dol)1 <=> (Glc)3 (GlcNAc)2 (Man)9 (PP-Dol)1. Dolichyl D-glucosyl phosphate + G10599 <=> Dolichyl phosphate + G00008 (R06264, EC 2.4.1.256). Catalysed by alpha-1,2-glucosyltransferase: Alg10 (128309671).

## Reaction sequence 5
(1) beta-D-Glucose 6-phosphate <=> D-Glucono-1,5-lactone 6-phosphate. beta-D-Glucose 6-phosphate + NADP+ <=> D-Glucono-1,5-lactone 6-phosphate + NADPH + H+ (R02736, EC 1.1.1.363, 1.1.1.49). Catalysed by glucose-6-phosphate 1-dehydrogenase: Zw (128299562). Alternatively: beta-D-Glucose 6-phosphate + NAD+ <=> D-Glucono-1,5-lactone 6-phosphate + NADH + H+ (R10907, EC 1.1.1.363). Catalysed by glucose-6-phosphate 1-dehydrogenase: Zw.
(2) D-Glucono-1,5-lactone 6-phosphate <=> 6-Phospho-D-gluconate. D-Glucono-1,5-lactone 6-phosphate + H2O <=> 6-Phospho-D-gluconate (R02035, EC 3.1.1.31). Catalysed by 6-phosphogluconolactonase: 128306969.
(3) 6-Phospho-D-gluconate <=> D-Ribulose 5-phosphate. 6-Phospho-D-gluconate + NADP+ <=> D-Ribulose 5-phosphate + CO2 + NADPH + H+ (R01528, EC 1.1.1.44). Catalysed by 6-phosphogluconate dehydrogenase: Pgd (128310646). Alternatively: 6-Phospho-D-gluconate + NAD+ <=> D-Ribulose 5-phosphate + CO2 + NADH + H+ (R10221, EC 1.1.1.343). Catalysed by 6-phosphogluconate dehydrogenase: Pgd.
(4) D-Ribulose 5-phosphate <=> D-Xylulose 5-phosphate (R01529, EC 5.1.3.1). Catalysed by ribulose-phosphate 3-epimerase: Rpe (128303826).
(5) From the product of step 3: D-Ribulose 5-phosphate <=> D-Ribose 5-phosphate. D-Ribose 5-phosphate <=> D-Ribulose 5-phosphate (R01056, EC 5.3.1.6). Catalysed by ribose 5-phosphate isomerase A: Rpi (128305771).
(6) D-Ribose 5-phosphate + D-Xylulose 5-phosphate <=> Sedoheptulose 7-phosphate + D-Glyceraldehyde 3-phosphate. Sedoheptulose 7-phosphate + D-Glyceraldehyde 3-phosphate <=> D-Ribose 5-phosphate + D-Xylulose 5-phosphate (R01641, EC 2.2.1.1). Catalysed by transketolase: 128296850.
(7) Sedoheptulose 7-phosphate + D-Glyceraldehyde 3-phosphate <=> D-Erythrose 4-phosphate + D-Fructose 6-phosphate (R08575, EC 2.2.1.2). Catalysed by transaldolase: Taldo (128299316).
(8) D-Erythrose 4-phosphate + D-Xylulose 5-phosphate <=> D-Fructose 6-phosphate + D-Glyceraldehyde 3-phosphate. D-Fructose 6-phosphate + D-Glyceraldehyde 3-phosphate <=> D-Erythrose 4-phosphate + D-Xylulose 5-phosphate (R01067, EC 2.2.1.1). Catalysed by transketolase: 128296850.
(9) D-Fructose 6-phosphate <=> alpha-D-Glucose 6-phosphate. alpha-D-Glucose 6-phosphate <=> D-Fructose 6-phosphate (R13199, EC 5.3.1.9). Catalysed by glucose-6-phosphate isomerase: Pgi (128297895).
(10) alpha-D-Glucose 6-phosphate <=> beta-D-Glucose 6-phosphate (R02739, EC 5.1.3.15, 5.3.1.9). Catalysed by glucose-6-phosphate 1-epimerase: 128301653; glucose-6-phosphate isomerase: Pgi.

## Reaction sequence 6
(1) alpha-D-Glucose <=> alpha-D-Glucose 6-phosphate. ATP + alpha-D-Glucose <=> ADP + alpha-D-Glucose 6-phosphate (R01786, EC 2.7.1.1). Catalysed by hexokinase: Hex-A (128299361). Alternatively: alpha-D-Glucose + ADP <=> alpha-D-Glucose 6-phosphate + AMP (R09085, EC 2.7.1.147). Catalysed by ADP-dependent glucokinase: 128303751.
(2) alpha-D-Glucose 6-phosphate <=> D-Fructose 6-phosphate. Reaction R13199 (Pgi), as in step 9 of reaction sequence 5.
(3) D-Fructose 6-phosphate <=> D-Fructose 1,6-bisphosphate. ATP + D-Fructose 6-phosphate <=> ADP + D-Fructose 1,6-bisphosphate (R00756, EC 2.7.1.11). Catalysed by 6-phosphofructokinase 1: Pfk (128300758).
(4) D-Fructose 1,6-bisphosphate <=> Glycerone phosphate + D-Glyceraldehyde 3-phosphate (R01068, EC 4.1.2.13). Catalysed by fructose-bisphosphate aldolase, class I: Ald1 (128303623).
(5) Glycerone phosphate <=> D-Glyceraldehyde 3-phosphate. D-Glyceraldehyde 3-phosphate <=> Glycerone phosphate (R01015, EC 5.3.1.1). Catalysed by triosephosphate isomerase (TIM): Tpi (128303179).
(6) D-Glyceraldehyde 3-phosphate <=> 3-Phospho-D-glyceroyl phosphate. D-Glyceraldehyde 3-phosphate + Orthophosphate + NAD+ <=> 3-Phospho-D-glyceroyl phosphate + NADH + H+ (R01061, EC 1.2.1.12). Catalysed by glyceraldehyde 3-phosphate dehydrogenase (phosphorylating): 128304565.
(7) 3-Phospho-D-glyceroyl phosphate <=> 3-Phospho-D-glycerate. ATP + 3-Phospho-D-glycerate <=> ADP + 3-Phospho-D-glyceroyl phosphate (R01512, EC 2.7.2.3). Catalysed by phosphoglycerate kinase: Pgk (128305627).
(8) 3-Phospho-D-glycerate <=> 2-Phospho-D-glycerate. 2-Phospho-D-glycerate <=> 3-Phospho-D-glycerate (R01518, EC 5.4.2.11). Catalysed by 2,3-bisphosphoglycerate-dependent phosphoglycerate mutase: 128303844, 128310685.
(9) 2-Phospho-D-glycerate <=> Phosphoenolpyruvate. 2-Phospho-D-glycerate <=> Phosphoenolpyruvate + H2O (R00658, EC 4.2.1.11). Catalysed by enolase 1/2/3: Eno (128304653).
(10) Phosphoenolpyruvate <=> Pyruvate. ATP + Pyruvate <=> ADP + Phosphoenolpyruvate (R00200, EC 2.7.1.40). Catalysed by pyruvate kinase: 128310545.

## Reaction sequence 7
(1) 5-Phospho-alpha-D-ribose 1-diphosphate + L-Glutamine <=> 5-Phosphoribosylamine. 5-Phosphoribosylamine + Diphosphate + L-Glutamate <=> L-Glutamine + 5-Phospho-alpha-D-ribose 1-diphosphate + H2O (R01072, EC 2.4.2.14). Catalysed by amidophosphoribosyltransferase: 128307390.

This pathway is Metabolic pathways - Anopheles moucheti.
KEGG pathway amou01100
Class: Pathway map
